Butirosin and neomycin biosynthesis in Treponema pallidum subsp. pertenue (strain Samoa D)
Subsystem of Path2Models BMID000000140755, a genome-scale metabolic model of Treponema pallidum subsp. pertenue (strain Samoa D). It holds 1 reaction and 1 gene.
The model assigns no subsystems; reactions are grouped by the KEGG pathway of their KEGG reaction, so a group may be only a fragment of its pathway. Arrows are two-way because the pipeline did not curate directions.

1. ATP:D-glucose 6-phosphotransferase (MNXR2720_i), EC 2.7.1.1, 2.7.1.2
   H(+) + beta-D-glucose 6-phosphate(2-) + ADP <-> ATP + D-glucopyranose  (intracellular)
   Genes: TPESAMD_0505